One subsystem of bg11-EX_photon_e:127.48-control_30Context_Model (extrevaro/e-merlin), a genome-scale metabolic model of an organism or community that the file does not name: 20 reactions and 20 genes.
The model file names no subsystems; reactions are grouped by the subsystem or pathway that their identifiers have in BiGG, VMH, KEGG or MetaCyc, so a group may be only a fragment of its pathway.

1. Aspartate carbamoyltransferase, EC 2.1.3.2
   L-Aspartate + Carbamoyl phosphate => H+ + Phosphate + N-Carbamoyl-L-aspartate  (cytosol)
   Genes: SGL_RS10555

2. Dihydroorotase, EC 3.5.2.3
   H2O + (S)-Dihydroorotate <=> H+ + N-Carbamoyl-L-aspartate  (cytosol)
   Genes: SGL_RS03805 or SGL_RS12080

3. Adenylosuccinate synthase, EC 6.3.4.4
   L-Aspartate + IMP C10H11N4O8P + GTP C10H12N5O14P3 => 2 H+ + N6-(1,2-Dicarboxyethyl)-AMP + GDP C10H12N5O11P2 + Phosphate  (cytosol)
   Genes: SGL_RS05700

4. Adenylsuccinate lyase, EC 4.3.2.2
   N6-(1,2-Dicarboxyethyl)-AMP <=> Fumarate + AMP C10H12N5O7P  (cytosol)
   Genes: SGL_RS11780

5. Adenylosuccinate lyase, EC 4.3.2.2
   (S)-2-[5-Amino-1-(5-phospho-D-ribosyl)imidazole-4-carboxamido]succinate <=> 5-Amino-1-(5-Phospho-D-ribosyl)imidazole-4-carboxamide + Fumarate  (cytosol)
   Genes: SGL_RS11780

6. Phosphoribosylaminoimidazolecarboxamide formyltransferase, EC 2.1.2.3
   5-Amino-1-(5-Phospho-D-ribosyl)imidazole-4-carboxamide + 10-Formyltetrahydrofolate <=> 5-Formamido-1-(5-phospho-D-ribosyl)imidazole-4-carboxamide + 5,6,7,8-Tetrahydrofolate  (cytosol)
   Genes: SGL_RS18300

7. IMP cyclohydrolase, EC 2.1.2.3, 3.5.4.10
   H2O + IMP C10H11N4O8P <=> 5-Formamido-1-(5-phospho-D-ribosyl)imidazole-4-carboxamide  (cytosol)
   Genes: SGL_RS18300

8. Phosphoribosylglycinamide formyltransferase, EC 2.1.2.2
   10-Formyltetrahydrofolate + N1-(5-Phospho-D-ribosyl)glycinamide <=> H+ + 5,6,7,8-Tetrahydrofolate + N2-Formyl-N1-(5-phospho-D-ribosyl)glycinamide  (cytosol)
   Genes: SGL_RS14055

9. Phosphoribosylformylglycinamidine synthase, EC 6.3.5.3
   H2O + ATP C10H12N5O13P3 + L-Glutamine + N2-Formyl-N1-(5-phospho-D-ribosyl)glycinamide => ADP C10H12N5O10P2 + H+ + Phosphate + L-Glutamate + 2-(Formamido)-N1-(5-phospho-D-ribosyl)acetamidine  (cytosol)
   Genes: SGL_RS02220 and SGL_RS15525 and SGL_RS15530

10. Phosphoribosylaminoimidazole synthase, EC 6.3.3.1
   ATP C10H12N5O13P3 + 2-(Formamido)-N1-(5-phospho-D-ribosyl)acetamidine => ADP C10H12N5O10P2 + 2 H+ + Phosphate + 5-amino-1-(5-phospho-D-ribosyl)imidazole  (cytosol)
   Genes: SGL_RS15145

11. CTP synthase (glutamine), EC 6.3.4.2
   H2O + ATP C10H12N5O13P3 + L-Glutamine + UTP C9H11N2O15P3 => ADP C10H12N5O10P2 + 2 H+ + Phosphate + L-Glutamate + CTP C9H12N3O14P3  (cytosol)
   Genes: SGL_RS10805

12. IMP dehydrogenase, EC 1.1.1.205
   H2O + IMP C10H11N4O8P + NAD+ => H+ + NADH + Xanthosine 5'-phosphate  (cytosol)
   Genes: SGL_RS08785

13. GMP synthase, EC 6.3.5.2
   ATP C10H12N5O13P3 + Ammonium + Xanthosine 5'-phosphate => GMP C10H12N5O8P + 2 H+ + Diphosphate + AMP C10H12N5O7P  (cytosol)
   Genes: SGL_RS13520

14. GMP synthase, EC 6.3.5.2
   H2O + ATP C10H12N5O13P3 + L-Glutamine + Xanthosine 5'-phosphate => GMP C10H12N5O8P + 2 H+ + Diphosphate + L-Glutamate + AMP C10H12N5O7P  (cytosol)
   Genes: SGL_RS13520

15. Dihydoorotic acid dehydrogenase  irreversible, EC 1.3.99.11
   O2 + (S)-Dihydroorotate <=> Orotate C5H3N2O4 + Hydrogen peroxide  (cytosol)
   Genes: SGL_RS17005

16. Orotate phosphoribosyltransferase, EC 2.4.2.10
   Diphosphate + Orotidine 5'-phosphate <=> 5-Phospho-alpha-D-ribose 1-diphosphate + Orotate C5H3N2O4  (cytosol)
   Genes: SGL_RS12840

17. Glutamine phosphoribosyldiphosphate amidotransferase, EC 2.4.2.14
   H2O + 5-Phospho-alpha-D-ribose 1-diphosphate + L-Glutamine => Diphosphate + L-Glutamate + 5-Phospho-beta-D-ribosylamine  (cytosol)
   Genes: SGL_RS13120

18. Phosphoribosylglycinamide synthase, EC 6.3.4.13
   ATP C10H12N5O13P3 + Glycine + 5-Phospho-beta-D-ribosylamine => ADP C10H12N5O10P2 + H+ + Phosphate + N1-(5-Phospho-D-ribosyl)glycinamide  (cytosol)
   Genes: SGL_RS10950

19. Orotidine-5'-phosphate decarboxylase, EC 4.1.1.23
   H+ + Orotidine 5'-phosphate => CO2 + UMP C9H11N2O9P  (cytosol)
   Genes: SGL_RS08270

20. Phosphoribosylaminoimidazolesuccinocarboxamide synthase, EC 6.3.2.6
   ATP C10H12N5O13P3 + L-Aspartate + 5-amino-1-(5-phospho-D-ribosyl)imidazole-4-carboxylate <=> ADP C10H12N5O10P2 + H+ + (S)-2-[5-Amino-1-(5-phospho-D-ribosyl)imidazole-4-carboxamido]succinate + Phosphate  (cytosol)
   Genes: SGL_RS06690

Genes: SGL_RS10555, SGL_RS11780, SGL_RS05700, SGL_RS10805, SGL_RS18300, SGL_RS13120, SGL_RS13520, SGL_RS14055, SGL_RS08785, SGL_RS17005, SGL_RS03805, SGL_RS12080, SGL_RS08270, SGL_RS12840, SGL_RS10950, SGL_RS15145, SGL_RS06690, SGL_RS02220, SGL_RS15525, SGL_RS15530

Subsystem: Purine and Pyrimidine Biosynthesis